Draft network from reut: Phenylalanine metabolism
Organism: Ralstonia pseudosolanacearum GMI1000
16 reactions and 27 genes.

1. Phenylpropanoate Dioxygenase (PPPNDO), EC 1.14.12.19
   H+ + pppn + NADH + O2 => Cis-3-(3-carboxyethyl)-3,5-cyclohexadiene-1,2-diol + NAD+  (cytosol)
   Genes: no_ortholog and RSc1089

2. unclear reaction (CNTOB)
   Trans-Cinnamate + 2 H2O + NAD+ => benzot + ac + NADH + 2 H+  (cytosol)

3. hippurate hydrolase (HPPH), EC 3.5.1.32
   gly + benzot => hppr + H2O  (cytosol)
   Genes: (RSc2871) or (no_ortholog) or (no_ortholog) or (no_ortholog)

4. 2-oxopent-4-enoate hydratase (OXP4EH), EC 4.2.1.80
   H2O + op4en => hopt  (cytosol)
   Genes: (RSp0891) or (no_ortholog) or (no_ortholog) or (RSc0301)

5. 4-hydroxy-2-oxopentanoate aldolase (4H2OPNTA), EC 4.1.3.39
   hopt => acal + pyr  (cytosol)
   Genes: (no_ortholog) or (no_ortholog) or (RSp0895)

6. L-amino-acid oxidase (LAAO5), EC 1.4.3.2
   H2O + phe + O2 => h2o2 + Ammonium + Phenylpyruvate  (cytosol)
   Genes: (no_ortholog) or (RSp0431)

7. 4-hydroxyphenylpyruvate dioxygenase (4HPHED2), EC 1.13.11.27
   O2 + Phenylpyruvate => 2hpa + CO2  (cytosol)
   Genes: RSc3103

8. aspartate aminotransferase (ASPAM6), EC 2.6.1.1
   akg + phe <=> glu + Phenylpyruvate  (cytosol)
   Genes: RSc0710

9. D-alanine transaminase (DATA3), EC 2.6.1.21
   dglu + Phenylpyruvate <=> akg + dphe  (cytosol)
   Genes: RSp0714

10. D-Amino acid dehydrogenase (DAAD2), EC 1.4.99.1
   dphe + FAD + H2O + H+ => Ammonium + FADH2 + Phenylpyruvate  (cytosol)
   Genes: (no_ortholog) or (no_ortholog) or (RSc2262) or (RSc0926) or (RSc3407)

11. 3-hydroxycinnamate hydroxylase (3HCINNMH), EC 1.14.13.-
   H+ + NADH + O2 + 3-hydroxycinnamic acid => H2O + NAD+ + 2,3-dihydroxicinnamic acid  (cytosol)
   Genes: RSp0702

12. Cinnamate dioxygenase (CINNMDO), EC 1.14.12.19
   NADH + O2 + H+ + Trans-Cinnamate => NAD+ + Cis-3-(3-carboxyethenyl)-3,5-cyclohexadiene-1,2-diol  (cytosol)
   Genes: (RSc1089) or (no_ortholog)

13. 3-(3-hydroxy-phenyl) propionate hydroxylase (3HPPPNH), EC 1.14.13.-
   H+ + 3-(3-hydroxy-phenyl)propionate + NADH + O2 => H2O + 3-(2,3-Dihydroxyphenyl)propanoate + NAD+  (cytosol)
   Genes: RSp0702

14. aldehyde dehydrogenase (phenylacetaldehyde, NAD) (ALHD3), EC 1.2.1.39
   NAD+ + Phenylacetaldehyde + H2O => 2 H+ + pac + NADH  (cytosol)
   Genes: (RSc2110) or (no_ortholog)

15. phenylacetate-CoA ligase (PHEACL), EC 6.2.1.30
   pac + CoA + ATP C10H12N5O13P3 => AMP C10H12N5O7P + Diphosphate + Phenylacetyl-CoA + H+  (cytosol)
   Genes: (no_ortholog) or (RSc2875)

16. acetyltransferase (ACTF3), EC 2.3.1.-
   Phenylacetyl-CoA + gly => CoA + Phenylacetylglycine + H+  (cytosol)
   Genes: (no_ortholog) or (no_ortholog) or (no_ortholog) or (RSc3098) or (no_ortholog) or (RSp0139) or (RSc1774) or (no_ortholog) or (RSp0635) or (no_ortholog) or (RSp0397) or (no_ortholog) or (no_ortholog) or (RSp0265) or (no_ortholog) or (no_ortholog) or (RSc1564) or (no_ortholog) or (no_ortholog) or (RSp1012) or (RSc0431) or (no_ortholog) or (RSc2565) or (RSp1007)

Genes: RSc3103, no_ortholog, RSc1089, RSp0895, RSc2262, RSc0926, RSc3407, RSc0710, RSp0714, RSp0891, RSc0301, RSc3098, RSp0139, RSc1774, RSp0635, RSp0397, RSp0265, RSc1564, RSp1012, RSc0431, RSc2565, RSp1007, RSp0431, RSc2875, RSc2871, RSp0702, RSc2110